Pyruvate metabolism in Bacillus wiedmannii BAG2X1 2
Subsystem of AGORA2 Bacillus wiedmannii BAG2X1 2, a genome-scale metabolic model of Bacillus wiedmannii BAG2X1 2, version 2.01. It holds 18 reactions and 27 genes.

- Aminoacetaldehyde + Water + Nicotinamide adenine dinucleotide <=> Glycine + 2 proton + Nicotinamide adenine dinucleotide - reduced in the cytosol. aldehyde dehydrogenase (aminoacetaldehyde, nad[c]) (EC 1.2.1.3), encoded by Bacillus_wiedmannii_BAG2X1_2__.RAST.CDS.2140 or Bacillus_wiedmannii_BAG2X1_2__.RAST.CDS.4637. MetaNetX MNXR27865.
- Carbon dioxide + Nicotinamide adenine dinucleotide - reduced + Succinyl-CoA => 2-Oxoglutarate + Coenzyme A + Nicotinamide adenine dinucleotide in the cytosol. 2-Oxogluterate synthase (EC 1.2.4.2, 1.8.1.4, 2.3.1.61), encoded by Bacillus_wiedmannii_BAG2X1_2__.RAST.CDS.4654 or Bacillus_wiedmannii_BAG2X1_2__.RAST.CDS.4655. MetaNetX MNXR595.
- D-Glyceraldehyde + proton + Nicotinamide adenine dinucleotide - reduced <=> Glycerol + Nicotinamide adenine dinucleotide in the cytosol. alcohol dehydrogenase (glycerol) (EC 1.1.1.1), encoded by Bacillus_wiedmannii_BAG2X1_2__.RAST.CDS.1215 or Bacillus_wiedmannii_BAG2X1_2__.RAST.CDS.3620 or Bacillus_wiedmannii_BAG2X1_2__.RAST.CDS.3143. MetaNetX MNXR68334.
- butanol + Nicotinamide adenine dinucleotide <=> Butanal + proton + Nicotinamide adenine dinucleotide - reduced in the cytosol. alcohol dehydrogenase (butanol) (EC 1.1.1.-), encoded by Bacillus_wiedmannii_BAG2X1_2__.RAST.CDS.1912 and unknown gene. MetaNetX MNXR15352.
- 2 Ferricytochrome c + L-lactate => 2 Ferrocytochrome C + 2 proton + Pyruvate in the cytosol. L-Lactate dehydrogenase, irreversible, encoded by Bacillus_wiedmannii_BAG2X1_2__.RAST.CDS.4002 or Bacillus_wiedmannii_BAG2X1_2__.RAST.CDS.574 or Bacillus_wiedmannii_BAG2X1_2__.RAST.CDS.678.
- Coenzyme A + Pyruvate => Acetyl-CoA + Formate in the cytosol. pyruvate formate lyase (EC 2.3.1.54), encoded by Bacillus_wiedmannii_BAG2X1_2__.RAST.CDS.5419 or Bacillus_wiedmannii_BAG2X1_2__.RAST.CDS.5418. MetaNetX MNXR4175.
- Acetaldehyde + Coenzyme A + Nicotinamide adenine dinucleotide <=> Acetyl-CoA + proton + Nicotinamide adenine dinucleotide - reduced in the cytosol. acetaldehyde dehydrogenase (acetylating) (EC 1.2.1.10), encoded by Bacillus_wiedmannii_BAG2X1_2__.RAST.CDS.1215. MetaNetX MNXR353.
- Acetyl-CoA + Carboxybiotin-carboxyl-carrier protein => Holocarboxylase (biotin covalent bound to Lys residue of apoC) + Malonyl-CoA in the cytosol. Acetyl-CoA:carbon-dioxide ligase (ADP-forming) (EC 6.4.1.2), encoded by Bacillus_wiedmannii_BAG2X1_2__.RAST.CDS.984 and (Bacillus_wiedmannii_BAG2X1_2__.RAST.CDS.2606 or Bacillus_wiedmannii_BAG2X1_2__.RAST.CDS.985). MetaNetX MNXR48676.
- Acetyl-CoA + hydrogenphosphate <=> Acetyl phosphate + Coenzyme A in the cytosol. phosphotransacetylase (EC 2.3.1.8), encoded by Bacillus_wiedmannii_BAG2X1_2__.RAST.CDS.176. MetaNetX MNXR4502.
- Acetate + ATP <=> Acetyl phosphate + ADP in the cytosol. acetate kinase (EC 2.7.2.1), encoded by Bacillus_wiedmannii_BAG2X1_2__.RAST.CDS.944. MetaNetX MNXR390.
- Water + Pyruvate + Ubiquinone-8 => Acetate + Carbon dioxide + Ubiquinol-8 in the cytosol. pyruvate oxidase (EC 1.2.2.2), encoded by Bacillus_wiedmannii_BAG2X1_2__.RAST.CDS.3500. MetaNetX MNXR55841.
- proton + Pyruvate => Acetaldehyde + Carbon dioxide in the cytosol. pyruvate decarboxylase (EC 4.1.1.1), encoded by Bacillus_wiedmannii_BAG2X1_2__.RAST.CDS.3393. MetaNetX MNXR4550.
- L-lactate + Ubiquinone-8 => Pyruvate + Ubiquinol-8 in the cytosol. L-Lactate dehydrogenase (ubiquinone) (EC 1.1.2.3), encoded by Bacillus_wiedmannii_BAG2X1_2__.RAST.CDS.4002 or Bacillus_wiedmannii_BAG2X1_2__.RAST.CDS.678 or Bacillus_wiedmannii_BAG2X1_2__.RAST.CDS.574. MetaNetX MNXR55668.
- L-lactate + Menaquinone 8 => Menaquinol 8 + Pyruvate in the cytosol. L-Lactate dehydrogenase (menaquinone) (EC 1.1.2.3), encoded by Bacillus_wiedmannii_BAG2X1_2__.RAST.CDS.4002 or Bacillus_wiedmannii_BAG2X1_2__.RAST.CDS.574 or Bacillus_wiedmannii_BAG2X1_2__.RAST.CDS.678. MetaNetX MNXR69304.
- L-malate + Nicotinamide adenine dinucleotide phosphate => Carbon dioxide + Nicotinamide adenine dinucleotide phosphate - reduced + Pyruvate in the cytosol. Malic Enzyme (NADP) (EC 1.1.1.40), encoded by Bacillus_wiedmannii_BAG2X1_2__.RAST.CDS.5349 or Bacillus_wiedmannii_BAG2X1_2__.RAST.CDS.982. Rhea 18256; KEGG R00216; MetaNetX MNXR101443.
- Dihydroxyacetone phosphate => methylglyoxal + hydrogenphosphate in the cytosol. Methylglyoxal Synthase (EC 4.2.3.3), encoded by Bacillus_wiedmannii_BAG2X1_2__.RAST.CDS.4388. Rhea 17940; KEGG R01016; MetaNetX MNXR101551.
- Reduced glutathione + methylglyoxal => (R)-S-lactoylglutathionate(1-) in the cytosol. Lactoylglutathione Lyase (EC 4.4.1.5), encoded by Bacillus_wiedmannii_BAG2X1_2__.RAST.CDS.5123 or Bacillus_wiedmannii_BAG2X1_2__.RAST.CDS.2615 or Bacillus_wiedmannii_BAG2X1_2__.RAST.CDS.363. Rhea 19072; KEGG R02530; MetaNetX MNXR100355.
- Water + (R)-S-lactoylglutathionate(1-) => Reduced glutathione + proton + D-lactate in the cytosol. Hydroxyacylglutathione Hydrolase (EC 3.1.2.6), encoded by Bacillus_wiedmannii_BAG2X1_2__.RAST.CDS.1456. Rhea 25248; KEGG R01736; MetaNetX MNXR100353.